pyrimidine deoxyribonucleotides de novo biosynthesis III in Lactiplantibacillus plantarum WCFS1
Subsystem of LPL_RA10 (Devlin-Moyer/macaw), a genome-scale metabolic model of Lactiplantibacillus plantarum WCFS1. It holds 4 reactions and 2 genes.

reaction | equation | compartment | EC | gene rule | PMID
dCDP kinase | ATP + dCDP => ADP + dCTP | system | 2.7.4.6 | lp_0242 | -
dUDP kinase | ATP + dUDP => ADP + dUTP | system | 2.7.4.6 | lp_0242 | -
thymidylate kinase;dTMP kinase | ATP + dTMP => ADP + dTDP | system | 2.7.4.12, 2.7.4.13, 2.7.4.9 | lp_0703 | -
dTDP kinase | ATP + dTDP => ADP + dTTP | system | 2.7.4.6 | lp_0242 | -

Genes: lp_0242, lp_0703